One subsystem of 525284.18 (emmamglass/Gardnerella_Pangenome), a genome-scale metabolic model of Gardnerella vaginalis ATCC 14019: 13 reactions and 14 genes.
The model file names no subsystems; reactions are grouped by the subsystem or pathway that their identifiers have in BiGG, VMH, KEGG or MetaCyc, so a group may be only a fragment of its pathway.
Identifiers like gvg:HMPREF0421_20594 are KEGG genes, often of other species, which seem to stand in for this genome's matching genes.

- ATP + NAD <=> NADP + ADP + H+ in the cytosol. Rxnbwi-19.X (EC 2.7.1.23), encoded by gvg:HMPREF0421_20594.
- H2O + NAD => AMP + 2 H+ + Nicotinamide ribonucleotide in the cytosol. NAD diphosphatase (EC 3.6.1.22, 3.6.1.9), encoded by poc:NCTC13071_01717.
- Nicotinamide ribonucleotide + H2O <=> N-Ribosylnicotinamide + Phosphate in the cytosol. Nicotinamide ribonucleotide phosphohydrolase (EC 3.1.3.5), encoded by bih:BIP78_1623.
- H2O + N-Ribosylnicotinamide => Nicotinamide + H+ + beta-D-Ribofuranose in the cytosol. N-ribosylnicotinamide ribohydrolase (EC 3.2.2.-, 3.2.2.1), encoded by gvg:HMPREF0421_21146 or gvh:HMPREF9231_1032 or gvg:HMPREF0421_20900.
- H2O + Nicotinamide <=> NH3 + Niacin in the cytosol. Nicotinamidase (EC 3.5.1.19, 3.5.1.4), encoded by tep:TepRe1_1603.
- PPi + Nicotinate ribonucleotide <=> Niacin + PRPP in the cytosol. Nicotinate Phosphoribosyltransferase (EC 2.4.2.11), encoded by gvg:HMPREF0421_21136 or aaxa:NCTC10138_01451.
- ATP + Nicotinamide ribonucleotide <=> NAD + PPi in the cytosol. Atp:Nicotinamide-Nucleotide Adenylyltransferase, Nucleus (EC 2.7.7.1, 2.7.7.18), encoded by gvg:HMPREF0421_20862 or mul:MUL_3692.
- H2O + Nicotinamide ribonucleotide <=> NH3 + Nicotinate ribonucleotide in the cytosol. Nicotinamide-D-ribonucleotide amidohydrolase (EC 3.5.1.42), encoded by gvg:HMPREF0421_20869.
- Nicotinate ribonucleotide + H2O => Nicotinate D-ribonucleoside + Phosphate in the cytosol. Nicotinate D-ribonucleotide phosphohydrolase (EC 3.1.3.5), encoded by bih:BIP78_1623.
- ATP + Nicotinate ribonucleotide => Deamido-NAD + PPi in the cytosol. Atp:Nicotinamide-Nucleotide Adenylyltransferase, Nucleus (EC 2.7.7.1, 2.7.7.18), encoded by gvg:HMPREF0421_20862 or mul:MUL_3692.
- H2O + Deamido-NAD <=> AMP + 2 H+ + Nicotinate ribonucleotide in the cytosol. Deamino-NAD+ nucleotidohydrolase (EC 3.6.1.22, 3.6.1.9), encoded by poc:NCTC13071_01717.
- H2O + ATP + L-Glutamine + Deamido-NAD => NAD + PPi + AMP + L-Glutamate + 2 H+ in the cytosol. Nad(+) Synthase (Glutamine-Hydrolysing) (EC 6.3.5.1), encoded by gvg:HMPREF0421_20632.
- 2,6-Dihydroxypseudooxynicotine + H2O <=> 4-Methylaminobutyrate + 2,6-Dihydroxypyridine + H+ in the cytosol. 2,6-dihydroxypseudooxynicotinehydrolase (EC 3.7.1.-, 3.7.1.19), encoded by nca:Noca_0613.

Genes: bih:BIP78_1623, gvg:HMPREF0421_20862, mul:MUL_3692, gvg:HMPREF0421_21136, aaxa:NCTC10138_01451, gvg:HMPREF0421_20594, gvg:HMPREF0421_21146, gvh:HMPREF9231_1032, gvg:HMPREF0421_20900, gvg:HMPREF0421_20869, poc:NCTC13071_01717, gvg:HMPREF0421_20632, nca:Noca_0613, tep:TepRe1_1603

Subsystem: Nicotinate and nicotinamide metabolism